Pyruvate metabolism in Ruminococcus lactaris ATCC 29176
Subsystem of EMBL GEMs Ruminococcus lactaris ATCC 29176, a genome-scale metabolic model of Ruminococcus lactaris ATCC 29176. It holds 8 reactions and 8 genes.
The model file names no subsystems; reactions are grouped by the subsystem or pathway that their identifiers have in BiGG, VMH, KEGG or MetaCyc, so a group may be only a fragment of its pathway.

1. Acetate kinase (ACKr), EC 2.7.2.15
   Acetate + ATP <-> Acetyl phosphate + ADP  (cytosol)
   Genes: NQ541_RS06750

2. Phosphotransacetylase (PTAr), EC 2.3.1.8
   Acetyl-CoA + Phosphate <-> Acetyl phosphate + CoA  (cytosol)
   Genes: pta

3. Alcohol dehydrogenase (ethanol) (ALCD2x), EC 1.1.1.71
   Ethanol + NAD+ <-> Acetaldehyde + H+ + NADH  (cytosol)
   Genes: adhE

4. Acetaldehyde dehydrogenase (acetylating) (ACALD), EC 1.2.1.10
   Acetaldehyde + CoA + NAD+ <-> Acetyl-CoA + H+ + NADH  (cytosol)
   Genes: adhE

5. D-Lactaldehyde NAD+ oxidoreductase (glutathione-formylating) (LALDO)
   Reduced glutathione + D-Lactaldehyde + NAD+ <-> H+ + (R)-S-Lactoylglutathione + NADH  (cytosol)

6. D-lactate dehydrogenase (LDH_D), EC 1.1.1.28
   D-Lactate + NAD+ <-> H+ + NADH + Pyruvate  (cytosol)
   Genes: NQ541_RS08505

7. Pyruvate formate lyase (PFL), EC 2.3.1.54
   CoA + Pyruvate -> Acetyl-CoA + Formate  (cytosol)
   Genes: pflB or (pflA and pflB)

8. Oxaloacetate decarboxylase (OAADC), EC 4.1.1.3
   H+ + Oxaloacetate -> CO2 + Pyruvate  (cytosol)
   Genes: NQ541_RS05780 or (NQ541_RS05785 and NQ541_RS05780)